Amino acid metabolism: Valine, Leucine and Isoleucine biosynthesis in an organism or community that the file does not name
Subsystem of iDT1294Photo (wasd-2025/PNSB), a genome-scale metabolic model of an organism or community that the file does not name. It holds 5 reactions and 5 genes.
The model file names no subsystems; reactions are grouped by the subsystem or pathway that their identifiers have in BiGG, VMH, KEGG or MetaCyc, so a group may be only a fragment of its pathway.

1. Acetolactate synthase (step 2) (ACLSb)
   Pyruvate + 2-(alpha-Hydroxyethyl)thiamine diphosphate → (S)-2-Acetolactate + Thiamine diphosphate  (unknown)
   Genes: RPE_RS10980 and RPE_RS10970

2. D-erythro-3-methylmalate: NAD oxidoreductase (ERTHMMOR)
   D-erythro-3-Methylmalate + NAD+ → CO2 + NADH + 2-Oxobutanoate  (unknown)
   Genes: RPE_RS02385

3. 2-aceto-2-hydroxybutanoate synthase (step 2) (ACHBSb)
   2-Oxobutanoate + 2-(alpha-Hydroxyethyl)thiamine diphosphate → (S)-2-Aceto-2-hydroxybutanoate + Thiamine diphosphate  (unknown)
   Genes: RPE_RS24890 and RPE_RS10970

4. Ketol-acid reductoisomerase (KARI_1)
   (S)-2-Aceto-2-hydroxybutanoate → (R)-3-Hydroxy-3-methyl-2-oxopentanoate  (unknown)
   Genes: RPE_RS11005

5. Ketol-acid reductoisomerase, (R)-2,3-Dihydroxy-3-methylpentanoate forming (KARI_23dhmp_1)
   (R)-3-Hydroxy-3-methyl-2-oxopentanoate + H+ + NADPH → (R)-2,3-Dihydroxy-3-methylpentanoate + NADP+  (unknown)
   Genes: RPE_RS11005